One subsystem of sf301 (PaulineGHG/aucomana), a genome-scale metabolic model of an organism or community that the file does not name: 14 reactions and 6 genes.

1. (3R)-3-Hydroxybutanoyl-[acyl-carrier-protein] hydro-lyase
   a (3R)-3-hydroxydodecanoyl-[acp] => a (2E)-dodec-2-enoyl-[acp] + H2O  (cytosol)
   Genes: SF0954

2. RXN-16614
   a (2E)-dodec-2-enoyl-[acp] => a (3Z)-dodec-3-enoyl-[acp]  (cytosol)
   Genes: SF0954

3. RXN-16615
   a (3Z)-dodec-3-enoyl-[acp] + a malonyl-[acp] + H+ => a (5Z)-3-oxo-tetradec-5-enoyl-[acp] + a soluble [acyl-carrier protein] + CO2  (cytosol)
   Genes: (SF1099) or (SF1095) or (SF2399)

4. RXN-16616
   a (5Z)-3-oxo-tetradec-5-enoyl-[acp] + NADPH + H+ => a (3R,5Z)-3-hydroxy-tetradec-5-enoyl-[acp] + NADP+  (cytosol)
   Genes: SF1097

5. RXN-16619
   a (3R,5Z)-3-hydroxy-tetradec-5-enoyl-[acp] => a (2E,5Z)-tetradeca-2,5-dienoyl-[acp] + H2O  (cytosol)
   Genes: SF0954

6. RXN-16620
   a (2E,5Z)-tetradeca-2,5-dienoyl-[acp] + NADH + H+ => a (5Z)-tetradec-5-enoyl-[acp] + NAD+  (cytosol)
   Genes: SF1293

7. RXN-16621
   a (5Z)-tetradec-5-enoyl-[acp] + a malonyl-[acp] + H+ => a (7Z)-3-oxo-hexadec-7-enoyl-[acp] + a soluble [acyl-carrier protein] + CO2  (cytosol)
   Genes: (SF1099) or (SF1095) or (SF2399)

8. RXN-16622
   a (7Z)-3-oxo-hexadec-7-enoyl-[acp] + NADPH + H+ => a (3R,7Z)-3-hydroxy-hexadec-7-enoyl-[acp] + NADP+  (cytosol)
   Genes: SF1097

9. RXN-16623
   a (3R,7Z)-3-hydroxy-hexadec-7-enoyl-[acp] => a (2E,7Z)-hexadeca-2,7-dienoyl-[acp] + H2O  (cytosol)
   Genes: SF0954

10. RXN-16624
   a (2E,7Z)-hexadeca-2,7-dienoyl-[acp] + NADH + H+ => NAD+ + a (7Z)-hexadec-7-enoyl-[acp]  (cytosol)
   Genes: SF1293

11. RXN-16625
   a (7Z)-hexadec-7-enoyl-[acp] + a malonyl-[acp] + H+ => a soluble [acyl-carrier protein] + CO2 + a (9Z)-3-oxo-octadec-9-enoyl-[acp]  (cytosol)
   Genes: (SF1099) or (SF1095) or (SF2399)

12. RXN-16626
   a (9Z)-3-oxo-octadec-9-enoyl-[acp] + NADPH + H+ => a (3R,9Z)-3-hydroxy-octadec-9-enoyl-[acp] + NADP+  (cytosol)
   Genes: SF1097

13. RXN-16627
   a (3R,9Z)-3-hydroxy-octadec-9-enoyl-[acp] => a (2E,9Z)-octadeca-2,9-dienoyl-[acp] + H2O  (cytosol)
   Genes: SF0954

14. RXN-16628
   a (2E,9Z)-octadeca-2,9-dienoyl-[acp] + NADH + H+ => an oleoyl-[acp] + NAD+  (cytosol)
   Genes: SF1293

Genes: SF0954, SF1099, SF1095, SF2399, SF1097, SF1293

Subsystem: oleate biosynthesis IV (anaerobic)